LPL_RA8 (Devlin-Moyer/macaw): fatty acid biosynthesis initiation I
Organism: Lactiplantibacillus plantarum WCFS1
3 reactions and 7 genes.

- acetyl-CoA + a [BCCP dimer]-N6-carboxybiotinyl-L-lysine -> malonyl-CoA + a [BCCP dimer]-N6-biotinyl-L-lysine in the system. acetyl/propionyl-coa carboxylase alpha chain;acetyl-CoA carboxylase;acetyl CoA carboxytransferase;acetyl-CoA carboxyltransferase;Biotin carboxylase;acetyl-CoA carboxytransferase, encoded by lp_0591 or lp_0592 or lp_1679 or lp_1680.
- Acyl carrier protein + malonyl-CoA -> coenzyme A + Malonyl-acyl-carrierprotein- in the system. malonyl CoA-acyl carrier protein transacylase;malonyl-CoA-ACP transacylase;malonyl-CoA:ACP transacylase;[acyl-carrier protein] S-malonyltransferase;[acp] S-malonyltransferase;malonyl CoA-acyl carrier protein transacylase, mitochondrial;malonyl-CoA:[acyl-carrier protein] S-malonyltransferase;[acyl-carrier-protein] S-malonyltransferase (EC 2.3.1.86, 2.3.1.85, 2.3.1.39), encoded by lp_1673.
- acetyl-CoA + Malonyl-acyl-carrierprotein- + H+ -> Acetoacetyl-ACP + CO2 + coenzyme A in the system. acetoacyl-[acp] synthase;beta-ketoacyl-[acyl-carrier-protein] synthase;beta-ketoacyl-ACP synthase;beta-ketoacyl-[acp] synthase (EC 2.3.1.180), encoded by lp_0588 or lp_1671.